Lysine biosynthesis in Prevotella sp. CAG:755 (metagenomic species pangenome msp_0726)
Subsystem of Gut microbiome atlas model msp_0726, a genome-scale metabolic model of Prevotella sp. CAG:755 (metagenomic species pangenome msp_0726). It holds 14 reactions.
The model file names no subsystems; reactions are grouped by the subsystem or pathway that their identifiers have in BiGG, VMH, KEGG or MetaCyc, so a group may be only a fragment of its pathway.

1. N6-Acetyl-LL-2,6-diaminoheptanedioate amidohydrolase (rxn01972), EC 3.5.1.47
   H2O + N-acetyl-LL-2,6-diaminopimelate => Acetate + LL-2,6-Diaminopimelate  (cytosol)

2. N-Succinyl-LL-2,6-diaminoheptanedioate amidohydrolase (rxn01973), EC 3.5.1.18
   H2O + N-Succinyl-L-2,6-diaminopimelate <=> Succinate + LL-2,6-Diaminopimelate  (cytosol)

3. LL-2,6-Diaminoheptanedioate 2-epimerase (rxn01974), EC 5.1.1.7
   LL-2,6-Diaminopimelate <=> meso-2,6-Diaminopimelate  (cytosol)

4. meso-2,6-Diaminoheptanedioate carboxy-lyase (rxn00313), EC 4.1.1.20
   H+ + meso-2,6-Diaminopimelate => CO2 + L-Lysine  (cytosol)

5. N6-(L-1,3-Dicarboxypropyl)-L-lysine:NAD+ oxidoreductase (rxn00510), EC 1.5.1.7
   NADH + 2-Oxoglutarate + L-Lysine + H+ => H2O + NAD + Saccharopine  (cytosol)

6. meso-2,6-diaminoheptanedioate:NADP+ oxidoreductase (deaminating) (rxn01991), EC 1.4.1.16
   H2O + NADP + meso-2,6-Diaminopimelate <=> NADPH + NH3 + H+ + L-2-Amino-6-oxopimelate  (cytosol)

7. UDP-N-acetylmuramoyl-L-alanyl-D-glutamate:meso-2,6- (rxn02011), EC 6.3.2.13
   ATP + meso-2,6-Diaminopimelate + UDP-N-acetylmuramoyl-L-alanyl-D-glutamate => ADP + Phosphate + H+ + UDP-N-acetylmuramoyl-L-alanyl-D-gamma-glutamyl-meso-2-6-diaminopimelate  (cytosol)

8. UDP-N-acetylmuramoyl-L-alanyl-D-glutamyl-meso-2,6- (rxn03164), EC 6.3.2.10, 6.3.2.15
   ATP + Ala-Ala + UDP-N-acetylmuramoyl-L-alanyl-D-gamma-glutamyl-meso-2-6-diaminopimelate => ADP + Phosphate + H+ + UDP-N-acetylmuramoyl-L-alanyl-D-glutamyl-6-carboxy-L-lysyl-D-alanyl- D-alanine  (cytosol)

9. LL-2,6-diaminoheptanedioate:2-oxoglutarate aminotransferase (rxn07441), EC 2.6.1.83
   2-Oxoglutarate + LL-2,6-Diaminopimelate => H2O + L-Glutamate + H+ + tetrahydrodipicolinate  (cytosol)

10. Acetyl-L,L-diaminopimelate aminotransferase (rxn03086), EC 2.6.1.-
   2-Oxoglutarate + N-acetyl-LL-2,6-diaminopimelate <=> L-Glutamate + L-2-Acetamido-6-oxopimelate  (cytosol)

11. N-Succinyl-L-2,6-diaminoheptanedioate:2-ocoglytarate (rxn03087), EC 2.6.1.17
   2-Oxoglutarate + N-Succinyl-L-2,6-diaminopimelate <=> L-Glutamate + N-Succinyl-L-2-amino-6-oxopimelate  (cytosol)

12. Acetyl-CoA:L-2,3,4,5-tetrahydrodipicolinate N2-acetyltransferase (rxn03030), EC 2.3.1.89
   H2O + Acetyl-CoA + tetrahydrodipicolinate <=> CoA + L-2-Acetamido-6-oxopimelate  (cytosol)

13. 2,3,4,5-Tetrahydrodipicolinate:NAD+ oxidoreductase (rxn02928), EC 1.3.1.26
   NAD + tetrahydrodipicolinate <=> NADH + H+ + Dihydrodipicolinate  (cytosol)

14. 2,3,4,5-Tetrahydrodipicolinate:NADP+ oxidoreductase (rxn02929), EC 1.3.1.26
   NADP + tetrahydrodipicolinate <=> NADPH + H+ + Dihydrodipicolinate  (cytosol)